Valine, leucine and isoleucine biosynthesis in Anaerostipes sp. 992a
Subsystem of 1261637.0 (lanl/friendlyNets), a genome-scale metabolic model of Anaerostipes sp. 992a. It holds 11 reactions and 12 genes.
The model file names no subsystems; reactions are grouped by the subsystem or pathway that their identifiers have in BiGG, VMH, KEGG or MetaCyc, so a group may be only a fragment of its pathway.

- H2O + Acetyl-CoA + 3-Methyl-2-oxobutanoate -> 2-Isopropylmalate + CoA + H+ in the cytosol. acetyl-CoA:3-methyl-2-oxobutanoate C-acetyltransferase (thioester-hydrolysing, carboxymethyl-forming) (EC 2.3.3.13, 4.1.3.12), encoded by WP_075669384.1.
- 2-Isopropylmalate <-> H2O + 2-Isopropylmaleate in the cytosol. 2-Isopropylmalate hydro-lyase (EC 4.2.1.33), encoded by ((WP_075670389.1 or WP_075670387.1) and (WP_075670386.1 or WP_075670388.1)) or WP_075670389.1 or WP_075670387.1 or WP_075670386.1 or WP_075670388.1.
- 3-Isopropylmalate <-> 2-Isopropylmaleate + H2O in the cytosol. 3-Isopropylmalate hydro-lyase (EC 4.2.1.33), encoded by ((WP_075670389.1 or WP_075670387.1) and (WP_075670386.1 or WP_075670388.1)) or WP_075670389.1 or WP_075670387.1 or WP_075670386.1 or WP_075670388.1.
- 2,3-Dihydroxy-3-methylvalerate + NADP <-> (R)-3-Hydroxy-3-methyl-2-oxopentanoate + NADPH + H+ in the cytosol. (R)-2,3-Dihydroxy-3-methylpentanoate:NADP+ oxidoreductase (isomerizing) (EC 1.1.1.86), encoded by WP_075669882.1.
- NAD + 3-Isopropylmalate <-> 2-isopropyl-3-oxosuccinate + NADH + H+ in the cytosol. 3-Isopropylmalate:NAD+ oxidoreductase (EC 1.1.1.85), encoded by WP_075669995.1.
- H+ + 2-isopropyl-3-oxosuccinate -> CO2 + 4MOP in the cytosol. 2-Oxo-4-methyl-3-carboxypentanoate decarboxylation, no gene assigned.
- 2,3-Dihydroxy-3-methylvalerate -> H2O + 3MOP in the cytosol. (R)-2,3-Dihydroxy-3-methylpentanoate hydro-lyase (EC 4.2.1.9), encoded by WP_075669994.1.
- NADH + CO2 + 2-Oxobutyrate <-> D-erythro-3-Methylmalate + NAD in the cytosol. (2R,3S)-3-methylmalate:NAD+ oxidoreductase (EC 1.1.1.85), encoded by WP_075669995.1.
- NADP + 2,3-Dihydroxy-isovalerate <-> 2-Oxo-3-hydroxyisovalerate + NADPH + H+ in the cytosol. (R)-2,3-Dihydroxy-3-methylbutanoate:NADP+ oxidoreductase (isomerizing) (EC 1.1.1.86), encoded by WP_075669882.1.
- Pyruvate + H+ + 2-Oxobutyrate -> 2-Aceto-2-hydroxybutanoate + CO2 in the cytosol. pyruvate:2-oxobutanoate acetaldehydetransferase (decarboxylating) (EC 2.2.1.6), encoded by WP_192846984.1 or WP_075669881.1 or WP_075670091.1 or WP_075669993.1.
- 2-Aceto-2-hydroxybutanoate -> (R)-3-Hydroxy-3-methyl-2-oxopentanoate in the cytosol. (S)-2-Aceto-2-hydroxybutanoate:NADP+ oxidoreductase (isomerizing) (EC 1.1.1.86, 5.4.99.3), no gene assigned.

Genes: WP_075669384.1, WP_075669882.1, WP_075670389.1, WP_075670387.1, WP_075670386.1, WP_075670388.1, WP_075669995.1, WP_075669994.1, WP_192846984.1, WP_075669881.1, WP_075670091.1, WP_075669993.1